One subsystem of HT29 (SysBioChalmers/EnzymeConstrained_humanModels), a genome-scale metabolic model of Homo sapiens: 1704 reactions and 348 genes (part 3 of 9).

- DPA [extracellular] => DPA [cytosol]. HMR_0364, encoded by SLC27A1 or SLC27A3 or FABP1 or FABP5 or SLC27A4 or FABP6.
- eicosanoate [extracellular] => eicosanoate [cytosol]. HMR_0282, encoded by SLC27A1 or SLC27A3 or FABP1 or FABP5 or SLC27A4 or FABP6.
- eicosanoate [extracellular] + Na+ [extracellular] => eicosanoate [cytosol] + Na+ [cytosol]. HMR_8942 (EC 6.2.1.-), encoded by SLC27A1 or SLC27A3 or SLC27A4.
- elaidate [extracellular] => elaidate [cytosol]. HMR_0266, encoded by SLC27A1 or SLC27A3 or FABP1 or FABP5 or SLC27A4 or FABP6. PMID 12856180, 12883891, 11023036, 1554704, 18021224, 4553030, 793184, 8725559, 8781017, 12739169.
- EPA [extracellular] => EPA [cytosol]. HMR_0360, encoded by SLC27A1 or SLC27A3 or FABP1 or FABP5 or SLC27A4 or FABP6.
- EPA [cytosol] <=> EPA [peroxisome]. HMR_2575, no gene assigned.
- EPA [cytosol] <=> EPA [nucleus]. HMR_2564, no gene assigned.
- EPA + H+ + NADPH + O2 => (18R)-HEPE + H2O + NADP+ in the cytosol. Prostaglandin-Endoperoxide Synthase (EC 1.14.99.1), encoded by PTGS2 or PTGS1.
- (18R)-HEPE [cytosol] + ATP [cytosol] + H2O [cytosol] => ADP [cytosol] + H+ [cytosol] + Pi [cytosol] + (18R)-HEPE [extracellular]. Transport (ATP-Dependent) into Extracellular Space (EC 3.6.3.44), encoded by ABCC1 or ABCC4. PMID 18353444, 23945567.
- gamma-linolenate [extracellular] => gamma-linolenate [cytosol]. HMR_0400, encoded by SLC27A1 or SLC27A3 or FABP1 or FABP5 or SLC27A4 or FABP6. PMID 12883891, 12856180, 11023036, 1554704, 18021224, 4553030, 793184, 8725559, 8781017, 12739169.
- henicosanoic acid [extracellular] => henicosanoic acid [cytosol]. HMR 0308, encoded by SLC27A1 or SLC27A3 or FABP1 or FABP5 or SLC27A4 or FABP6.
- lauric acid [extracellular] => lauric acid [cytosol]. HMR_0187, encoded by SLC27A1 or SLC27A3 or FABP1 or FABP5 or SLC27A4 or FABP6. PMID 12856180, 12883891, 11023036, 1554704, 18021224, 4553030, 793184, 8725559, 8781017, 12739169.
- ATP [cytosol] + H2O [cytosol] + lauric acid [cytosol] => ADP [cytosol] + H+ [cytosol] + lauric acid [extracellular] + Pi [cytosol]. HMR_0190, encoded by CA12 or CA2 or CA9 or NAE1 or AP1G1 or CA5B or CA13. PMID 16858612.
- lignocerate [extracellular] => lignocerate [cytosol]. HMR_0330, encoded by SLC27A1 or SLC27A3 or FABP1 or FABP5 or SLC27A4 or FABP6. PMID 12856180, 12883891, 11023036, 1554704, 18021224, 4553030, 793184, 8725559, 8781017, 12739169.
- lignocerate [extracellular] + Na+ [extracellular] => lignocerate [cytosol] + Na+ [cytosol]. HMR_8946 (EC 6.2.1.-), encoded by SLC27A1 or SLC27A3 or SLC27A4.
- ATP [cytosol] + CoA [cytosol] + lignocerate [extracellular] => AMP [cytosol] + PPi [cytosol] + tetracosanoyl-CoA [cytosol]. Lignocerate Transport by FATP, encoded by SLC27A1 or SLC27A2.
- tetracosanoyl-CoA [cytosol] <=> tetracosanoyl-CoA [peroxisome]. HMR_3019, encoded by ABCD1.
- linoleate [extracellular] => linoleate [cytosol]. HMR_0396, encoded by SLC27A1 or SLC27A3 or FABP1 or FABP5 or SLC27A4 or FABP6. PMID 12883891, 12856180, 11023036, 1554704, 18021224, 4553030, 793184, 8725559, 8781017, 12739169.
- cholesterol-ester pool [extracellular] => cholesterol-ester pool [lysosome]. HMR 0019, encoded by SCARB1.
- cholesterol-ester pool [lysosome] => cholesterol-ester pool [endoplasmic reticulum]. HMR 3597, no gene assigned.
- valeric acid [extracellular] <=> valeric acid [cytosol]. HMR 0164, encoded by SLC27A1 or SLC27A3 or FABP1 or FABP5 or SLC27A4 or FABP6.
- hexanoic acid [extracellular] <=> hexanoic acid [cytosol]. HMR 0167, encoded by SLC27A1 or SLC27A3 or FABP1 or FABP5 or SLC27A4 or FABP6.
- heptylic acid [extracellular] <=> heptylic acid [cytosol]. HMR 0170, encoded by SLC27A1 or SLC27A3 or FABP1 or FABP5 or SLC27A4 or FABP6.
- octanoic acid [extracellular] <=> octanoic acid [cytosol]. HMR_0173, encoded by SLC27A1 or SLC27A3 or FABP1 or FABP5 or SLC27A4 or FABP6.
- nonanoic acid [extracellular] <=> nonanoic acid [cytosol]. HMR 0176, encoded by SLC27A1 or SLC27A3 or FABP1 or FABP5 or SLC27A4 or FABP6.
- decanoic acid [extracellular] <=> decanoic acid [cytosol]. HMR_0179, encoded by SLC27A1 or SLC27A3 or FABP1 or FABP5 or SLC27A4 or FABP6. PMID 12856180, 12883891, 11023036, 1554704, 18021224, 4553030, 793184, 8725559, 8781017, 12739169.
- undecylic acid [extracellular] <=> undecylic acid [cytosol]. HMR 0183, encoded by SLC27A1 or SLC27A3 or FABP1 or FABP5 or SLC27A4 or FABP6.
- phytanic acid [extracellular] => phytanic acid [cytosol]. HMR_0440, no gene assigned.
- glucosylceramide pool [cytosol] <=> glucosylceramide pool [extracellular]. HMR 0770, encoded by GLTP.
- ATP [cytosol] + cholesterol [cytosol] + H2O [cytosol] => ADP [cytosol] + cholesterol [extracellular] + H+ [cytosol] + Pi [cytosol]. HMR_1911, encoded by ABCG1. PMID 12663868, 16622704, 17404808.
- cholesterol + PAPS => cholesterol-sulfate + H+ + PAP in the cytosol. HMR_1919 (EC 2.8.2.2), encoded by SULT2B1 or SULT1A3.
- D-lactate [extracellular] + H+ [extracellular] => D-lactate [cytosol] + H+ [cytosol]. HMR_3858, encoded by SLC16A7 or SLC16A3 or SLC16A1 or SLC16A4 or SLC16A5.
- D-lactate [cytosol] + H+ [cytosol] <=> D-lactate [mitochondria] + H+ [mitochondria]. HMR_8513, encoded by SLC16A1.
- O2- [cytosol] <=> O2- [extracellular]. HMR_3959, no gene assigned.
- Na+ [extracellular] + pantothenate [extracellular] => Na+ [cytosol] + pantothenate [cytosol]. HMR_4721, encoded by SLC5A6. PMID 10334869, 12603856, 17024033, 9516450.
- adenine [cytosol] <=> adenine [extracellular]. HMR_4847, encoded by SLC29A2. PMID 12838422, 168203, 3728675, 8438778, 12006583, 14747464, 16595656, 17187757, 17279066, 6778226, 7479738, 7419607, 1260500.
- hypoxanthine [cytosol] <=> hypoxanthine [extracellular]. HMR_4848, encoded by SLC29A2. PMID 12838422, 168203, 3728675, 8438778, 12006583, 14747464, 16595656, 17187757, 17279066, 6778226, 7479738, 7419607, 1260500.
- uracil [cytosol] <=> uracil [extracellular]. HMR_4882, encoded by SLC29A2. PMID 12838422, 168203, 3728675, 8438778, 12006583, 14747464, 16595656, 17187757, 17279066, 6778226, 7479738, 7419607, 1260500.
- H2O [cytosol] <=> H2O [extracellular]. HMR_4885, encoded by SLC5A1 or AQP5 or AQP3 or AQP1. PMID 3888072, 4684694.
- O2 [cytosol] <=> O2 [extracellular]. HMR_4896, no gene assigned.
- 3 Na+ [extracellular] + 2 Pi [extracellular] => 3 Na+ [cytosol] + 2 Pi [cytosol]. HMR_4911, encoded by SLC20A1 or SLC20A2.
- 2 Na+ [extracellular] + Pi [extracellular] => 2 Na+ [cytosol] + Pi [cytosol]. HMR_4912, encoded by SLC20A1 or SLC20A2.
- CO2 [cytosol] <=> CO2 [extracellular]. HMR_4919, no gene assigned. PMID 3888072, 911815.
- UTP [cytosol] <=> UTP [extracellular]. HMR_4947, no gene assigned. PMID 179827, 9305892.
- choline [cytosol] <=> choline [extracellular]. HMR_4954, encoded by SLC44A1 or SLC44A2 or SLC44A5 or SLC44A3 or SLC22A5 or SLC44A4. PMID 16636297, 18632827, 8707261.
- thymine [cytosol] <=> thymine [extracellular]. HMR_4980, encoded by SLC29A2. PMID 12838422, 168203, 3728675, 8438778, 12006583, 14747464, 16595656, 17187757, 17279066, 6778226, 7479738, 7419607, 1260500.
- guanine [cytosol] <=> guanine [extracellular]. HMR_4985, encoded by SLC29A2. PMID 12838422, 168203, 3728675, 8438778, 12006583, 14747464, 16595656, 17187757, 17279066, 6778226, 7479738, 7419607, 1260500.
- pyridoxine [cytosol] <=> pyridoxine [extracellular]. HMR_4993, no gene assigned. PMID 14977409.
- glucosamine [extracellular] => glucosamine [cytosol]. HMR_4996, encoded by SLC2A1. PMID 12750891.
- histamine [cytosol] <=> histamine [extracellular]. HMR_4999, encoded by SLC22A3. PMID 12883891.
- histamine + SAM => H+ + SAH + N-methylhistamine in the extracellular. S-Adenosyl-L-Methionine:Histamine N-Tele-Methyltransferase, Extracellular, encoded by HNMT. PMID 12358773.
- N-methylhistamine [cytosol] <=> N-methylhistamine [extracellular]. Facilitated Diffusion Through Uniport Oct1 into Extracellular Space (EC 3.6.3.44), encoded by SLC22A3. PMID 12883891, 16648665.
- ethanol [cytosol] <=> ethanol [extracellular]. HMR_5000, no gene assigned.
- pyridoxamine [cytosol] <=> pyridoxamine [extracellular]. HMR_5010, no gene assigned. PMID 14977409.
- ascorbate [extracellular] + Na+ [extracellular] => ascorbate [cytosol] + Na+ [cytosol]. HMR_5021, encoded by SLC23A2 or SLC23A1. PMID 14977409.
- LDL remnant [extracellular] => LDL remnant [lysosome]. HMR_5237, no gene assigned.
- chylomicron remnant [extracellular] => chylomicron remnant [lysosome]. HMR_5246, encoded by LDLR.
- ATP [cytosol] + H2O [cytosol] + K+ [extracellular] + Na+ [cytosol] => ADP [cytosol] + H+ [cytosol] + K+ [cytosol] + Na+ [extracellular] + Pi [cytosol]. HMR_5295 (EC 3.6.3.9), encoded by (FXYD2 and ATP1B1 and ATP1A1) or (ATP1B3 and FXYD2 and ATP1A1). PMID 2835623, 6258180.
- methanol [cytosol] <=> methanol [extracellular]. HMR_5296, no gene assigned.
- ATP [cytosol] <=> ATP [extracellular]. HMR_5303, no gene assigned. PMID 10913128, 11147574, 11557556, 12269403, 14613890, 15210701, 15958381, 17124168, 179827, 18697206, 3031070, 3244197, 9305892.
- aspartate [extracellular] + Na+ [extracellular] => aspartate [cytosol] + Na+ [cytosol]. HMR_5328, encoded by SLC1A1 or SLC25A20. PMID 10823827.
- 3-sulfinoalanine [cytosol] + aspartate [mitochondria] <=> 3-sulfinoalanine [mitochondria] + aspartate [cytosol]. HMR_3863, encoded by SLC25A13 or SLC25A12.
- 3-sulfinoalanine [mitochondria] + glutamate [cytosol] + H+ [inner mitochondria] => 3-sulfinoalanine [cytosol] + glutamate [mitochondria] + H+ [mitochondria]. HMR 3864, encoded by SLC25A13 or SLC25A12.
- glutamate [mitochondria] + proline [cytosol] => glutamate [cytosol] + proline [mitochondria]. HMR_4963, no gene assigned. PMID 11004451, 8898903.
- cystine [extracellular] + glutamate [cytosol] => cystine [cytosol] + glutamate [extracellular]. HMR_4931, encoded by SLC7A11 and SLC3A2. PMID 14770309, 14770310.
- glutamate [extracellular] + H+ [extracellular] + K+ [cytosol] + 3 Na+ [extracellular] => glutamate [cytosol] + H+ [cytosol] + K+ [extracellular] + 3 Na+ [cytosol]. HMR_4932, encoded by SLC1A1 or SLC1A7. PMID 14530974.
- aspartate [mitochondria] + glutamate [cytosol] + H+ [inner mitochondria] => aspartate [cytosol] + glutamate [mitochondria] + H+ [mitochondria]. HMR_3825, encoded by SLC25A13 or SLC25A12. PMID 14598172, 18406340.
- glutamate [cytosol] + H+ [cytosol] => glutamate [mitochondria] + H+ [mitochondria]. HMR_5122, encoded by SLC25A22. PMID 14598172, 8132483.
- glutamate [extracellular] + Na+ [extracellular] => glutamate [cytosol] + Na+ [cytosol]. HMR_5330, encoded by SLC1A1 or SLC1A7 or SLC25A20. PMID 10823827.
- glutamate [extracellular] + Na+ [extracellular] + proline [cytosol] => glutamate [cytosol] + Na+ [cytosol] + proline [extracellular]. Glutamate Intake by System Asct-1 Transporter, encoded by SLC1A4. PMID 14502423, 11824937.
- Na+ [extracellular] + proline [extracellular] => Na+ [cytosol] + proline [cytosol]. HMR_5322, encoded by SLC38A1 or SLC38A2 or SLC6A20. PMID 12845534, 10823827, 11452978, 15632147.
- proline [cytosol] => proline [extracellular]. HMR_5087, encoded by SLC7A2 or SLC7A5 or SLC36A1 or SLC7A1 or SLC43A1 or SLC7A7 or SLC43A2. PMID 12930836, 16288981, 911815, 10049700, 10574970, 11389679, 11557028, 11564694, 12824232, 14574404.
- glycine [cytosol] + proline [extracellular] <=> glycine [extracellular] + proline [cytosol]. HMR_5467, encoded by SLC7A5. PMID 14770309, 14770310.
- glycine [extracellular] => glycine [cytosol]. HMR_5076, encoded by SLC7A2 or SLC7A5 or SLC36A1 or SLC7A1 or SLC43A1 or SLC7A7 or SLC43A2. PMID 12930836, 16288981, 911815, 10049700, 10574970, 11389679, 11557028, 11564694, 12824232, 14574404.
- alanine [cytosol] + glycine [extracellular] <=> alanine [extracellular] + glycine [cytosol]. HMR_5458, encoded by SLC7A5 or SLC3A2. PMID 14770309, 14770310.
- alanine [extracellular] => alanine [cytosol]. HMR_5077, encoded by SLC7A2 or SLC7A5 or SLC36A1 or SLC7A1 or SLC43A1 or SLC7A7 or SLC43A2. PMID 12930836, 16288981, 911815, 10049700, 10574970, 11389679, 11557028, 11564694, 12824232, 14574404.
- alanine [cytosol] + glutamine [extracellular] <=> alanine [extracellular] + glutamine [cytosol]. HMR_5473, encoded by SLC7A5 or SLC3A2. PMID 14770309, 14770310.
- alanine [extracellular] + Na+ [extracellular] => alanine [cytosol] + Na+ [cytosol]. HMR_5305, encoded by SLC7A2 or SLC1A5 or SLC38A1 or SLC1A4 or SLC38A2 or SLC7A1. PMID 12845534, 10823827, 11452978, 15632147.
- alanine [cytosol] + serine [extracellular] <=> alanine [extracellular] + serine [cytosol]. HMR_5474, encoded by SLC7A5. PMID 14770309, 14770310.
- alanine [extracellular] + H+ [cytosol] + 2 Na+ [extracellular] => alanine [cytosol] + H+ [extracellular] + 2 Na+ [cytosol]. HMR_5307, encoded by SLC38A5.
- alanine [cytosol] + methionine [extracellular] <=> alanine [extracellular] + methionine [cytosol]. HMR_5475, encoded by SLC7A5. PMID 14770309, 14770310.
- alanine [cytosol] + tryptophan [extracellular] <=> alanine [extracellular] + tryptophan [cytosol]. HMR_5476, encoded by SLC7A5. PMID 14770309, 14770310.
- alanine [cytosol] + phenylalanine [extracellular] <=> alanine [extracellular] + phenylalanine [cytosol]. HMR_5477, encoded by SLC7A5. PMID 14770309, 14770310.
- alanine [cytosol] + tyrosine [extracellular] <=> alanine [extracellular] + tyrosine [cytosol]. HMR_5478, encoded by SLC7A5. PMID 14770309, 14770310.
- alanine [cytosol] + cysteine [extracellular] <=> alanine [extracellular] + cysteine [cytosol]. HMR_5479, encoded by SLC7A5. PMID 14770309, 14770310.
- alanine [cytosol] + leucine [extracellular] <=> alanine [extracellular] + leucine [cytosol]. HMR_5480, encoded by SLC7A5. PMID 14770309, 14770310.
- alanine [cytosol] + proline [extracellular] <=> alanine [extracellular] + proline [cytosol]. HMR_5481, encoded by SLC7A5. PMID 14770309, 14770310.
- alanine [cytosol] + asparagine [extracellular] <=> alanine [extracellular] + asparagine [cytosol]. HMR_5482, encoded by SLC7A5. PMID 14770309, 14770310.
- alanine [cytosol] + valine [extracellular] <=> alanine [extracellular] + valine [cytosol]. HMR_5483, encoded by SLC7A5. PMID 14770309, 14770310.
- alanine [cytosol] + threonine [extracellular] <=> alanine [extracellular] + threonine [cytosol]. HMR_5484, encoded by SLC7A5. PMID 14770309, 14770310.
- alanine [cytosol] + homoserine [extracellular] <=> alanine [extracellular] + homoserine [cytosol]. HMR_5485, encoded by SLC7A5. PMID 14770309, 14770310.
- alanine [cytosol] + isoleucine [extracellular] <=> alanine [extracellular] + isoleucine [cytosol]. HMR_5486, encoded by SLC7A5. PMID 14770309, 14770310.
- alanine [extracellular] + glycine [cytosol] + Na+ [extracellular] => alanine [cytosol] + glycine [extracellular] + Na+ [cytosol]. HMR_5602, encoded by SLC7A6 or SLC7A5. PMID 14770309, 14770310.
- alanine [cytosol] + glycine [extracellular] + Na+ [extracellular] => alanine [extracellular] + glycine [cytosol] + Na+ [cytosol]. HMR_5587, encoded by SLC7A6 or SLC7A5. PMID 14770309, 14770310.
- alanine [extracellular] + glutamine [cytosol] + Na+ [extracellular] => alanine [cytosol] + glutamine [extracellular] + Na+ [cytosol]. HMR_5603, encoded by SLC7A6 or SLC1A5. PMID 14770309, 14770310.
- alanine [cytosol] + glutamine [extracellular] + Na+ [extracellular] => alanine [extracellular] + glutamine [cytosol] + Na+ [cytosol]. HMR_5618, encoded by SLC7A6 or SLC1A5. PMID 14770309, 14770310.
- alanine [extracellular] + Na+ [extracellular] + serine [cytosol] => alanine [cytosol] + Na+ [cytosol] + serine [extracellular]. HMR_5604, encoded by SLC7A6 or SLC1A5 or SLC1A4. PMID 14770309, 14770310.
- alanine [cytosol] + Na+ [extracellular] + serine [extracellular] => alanine [extracellular] + Na+ [cytosol] + serine [cytosol]. HMR_5633, encoded by SLC7A6 or SLC1A5 or SLC1A4. PMID 14770309, 14770310.
- alanine [extracellular] + methionine [cytosol] + Na+ [extracellular] => alanine [cytosol] + methionine [extracellular] + Na+ [cytosol]. HMR_5605, encoded by SLC7A6 or SLC7A5. PMID 14770309, 14770310.
- alanine [cytosol] + methionine [extracellular] + Na+ [extracellular] => alanine [extracellular] + methionine [cytosol] + Na+ [cytosol]. HMR_5648, encoded by SLC7A6 or SLC7A5. PMID 14770309, 14770310.
- alanine [extracellular] + Na+ [extracellular] + tryptophan [cytosol] => alanine [cytosol] + Na+ [cytosol] + tryptophan [extracellular]. HMR_5606, encoded by SLC7A6 or SLC7A5. PMID 14770309, 14770310.
- alanine [cytosol] + Na+ [extracellular] + tryptophan [extracellular] => alanine [extracellular] + Na+ [cytosol] + tryptophan [cytosol]. HMR_5663, encoded by SLC7A6 or SLC7A5. PMID 14770309, 14770310.
- alanine [extracellular] + Na+ [extracellular] + phenylalanine [cytosol] => alanine [cytosol] + Na+ [cytosol] + phenylalanine [extracellular]. HMR_5607, encoded by SLC7A6 or SLC7A5. PMID 14770309, 14770310.
- alanine [cytosol] + Na+ [extracellular] + phenylalanine [extracellular] => alanine [extracellular] + Na+ [cytosol] + phenylalanine [cytosol]. HMR_5678, encoded by SLC7A6. PMID 14770309, 14770310.
- alanine [extracellular] + Na+ [extracellular] + tyrosine [cytosol] => alanine [cytosol] + Na+ [cytosol] + tyrosine [extracellular]. HMR_5608, encoded by SLC7A6 or SLC7A5. PMID 14770309, 14770310.
- alanine [cytosol] + Na+ [extracellular] + tyrosine [extracellular] => alanine [extracellular] + Na+ [cytosol] + tyrosine [cytosol]. HMR_5693, encoded by SLC7A6. PMID 14770309, 14770310.
- alanine [extracellular] + cysteine [cytosol] + Na+ [extracellular] => alanine [cytosol] + cysteine [extracellular] + Na+ [cytosol]. HMR_5609, encoded by SLC7A6 or SLC1A5 or SLC1A4. PMID 14770309, 14770310.
- alanine [cytosol] + cysteine [extracellular] + Na+ [extracellular] => alanine [extracellular] + cysteine [cytosol] + Na+ [cytosol]. HMR_5708, encoded by SLC7A6 or SLC1A5 or SLC1A4. PMID 14770309, 14770310.
- alanine [extracellular] + leucine [cytosol] + Na+ [extracellular] => alanine [cytosol] + leucine [extracellular] + Na+ [cytosol]. HMR_5610, encoded by SLC7A6 or SLC7A5. PMID 14770309, 14770310.
- alanine [cytosol] + leucine [extracellular] + Na+ [extracellular] => alanine [extracellular] + leucine [cytosol] + Na+ [cytosol]. HMR_5723, encoded by SLC7A6. PMID 14770309, 14770310.
- alanine [extracellular] + Na+ [extracellular] + proline [cytosol] => alanine [cytosol] + Na+ [cytosol] + proline [extracellular]. HMR_5611, encoded by SLC7A6 or SLC7A5. PMID 14770309, 14770310.
- alanine [cytosol] + Na+ [extracellular] + proline [extracellular] => alanine [extracellular] + Na+ [cytosol] + proline [cytosol]. HMR_5738, encoded by SLC7A6. PMID 14770309, 14770310.
- alanine [extracellular] + asparagine [cytosol] + Na+ [extracellular] => alanine [cytosol] + asparagine [extracellular] + Na+ [cytosol]. HMR_5612, encoded by SLC7A6 or SLC1A5. PMID 14770309, 14770310.
- alanine [cytosol] + asparagine [extracellular] + Na+ [extracellular] => alanine [extracellular] + asparagine [cytosol] + Na+ [cytosol]. HMR_5753, encoded by SLC7A6 or SLC1A5. PMID 14770309, 14770310.
- alanine [extracellular] + Na+ [extracellular] + valine [cytosol] => alanine [cytosol] + Na+ [cytosol] + valine [extracellular]. HMR_5613, encoded by SLC7A6 or SLC7A5. PMID 14770309, 14770310.
- alanine [cytosol] + Na+ [extracellular] + valine [extracellular] => alanine [extracellular] + Na+ [cytosol] + valine [cytosol]. HMR_5768, encoded by SLC7A6. PMID 14770309, 14770310.
- alanine [extracellular] + Na+ [extracellular] + threonine [cytosol] => alanine [cytosol] + Na+ [cytosol] + threonine [extracellular]. HMR_5614, encoded by SLC7A6 or SLC1A5 or SLC1A4. PMID 14770309, 14770310.
- alanine [cytosol] + Na+ [extracellular] + threonine [extracellular] => alanine [extracellular] + Na+ [cytosol] + threonine [cytosol]. HMR_5783, encoded by SLC7A6 or SLC1A5 or SLC1A4. PMID 14770309, 14770310.
- alanine [extracellular] + homoserine [cytosol] + Na+ [extracellular] => alanine [cytosol] + homoserine [extracellular] + Na+ [cytosol]. HMR_5615, encoded by SLC7A6 or SLC7A5. PMID 14770309, 14770310.
- alanine [cytosol] + homoserine [extracellular] + Na+ [extracellular] => alanine [extracellular] + homoserine [cytosol] + Na+ [cytosol]. HMR_5798, encoded by SLC7A6. PMID 14770309, 14770310.
- alanine [extracellular] + isoleucine [cytosol] + Na+ [extracellular] => alanine [cytosol] + isoleucine [extracellular] + Na+ [cytosol]. HMR_5616, encoded by SLC7A6 or SLC7A5. PMID 14770309, 14770310.
- alanine [cytosol] + isoleucine [extracellular] + Na+ [extracellular] => alanine [extracellular] + isoleucine [cytosol] + Na+ [cytosol]. HMR_5813, encoded by SLC7A6. PMID 14770309, 14770310.
- alanine [extracellular] + lysine [cytosol] + Na+ [extracellular] => alanine [cytosol] + lysine [extracellular] + Na+ [cytosol]. HMR_5832, encoded by SLC7A6. PMID 14770309, 14770310.
- alanine [cytosol] => alanine [mitochondria]. HMR_5113, encoded by SFXN1. PMID 30442778.
- alanine [lysosome] + H+ [lysosome] <=> alanine [cytosol] + H+ [cytosol]. L-Alanine Reversible Transport via Proton Symport, Lysosomal, encoded by SLC36A1. PMID 11390972, 11959859.
- H2O + D-Alanyl-D-Alanine <=> 2 alanine in the cytosol. Hydrolysis of Alanylalanine, encoded by CNDP2. PMID 6993048, 4919261, 20178671, 12473676.
- lysine [extracellular] => lysine [cytosol]. HMR_5071, encoded by SLC7A2 or SLC7A1. PMID 17466261, 7718542, 10049700, 10072483, 10391915, 10574970, 11004451, 11311135, 11389679, 11557028, 11564694, 11742812, 11827462, 12117417, 12824232, 14574404, 14770310, 7690540, 9751058, 9759917, 12883891, 16288981, 1904693, 4424190, 6432599, 9868191, 15465786, 16082501.
- arginine [cytosol] + lysine [extracellular] <=> arginine [extracellular] + lysine [cytosol]. HMR_5578, encoded by SLC7A6 or SLC7A5 or SLC3A2. PMID 14770309, 14770310.
- arginine [extracellular] => arginine [cytosol]. HMR_5068, encoded by SLC7A2 or SLC7A1. PMID 17466261, 7718542, 10049700, 10072483, 10391915, 10574970, 11004451, 11311135, 11389679, 11557028, 11564694, 11742812, 11827462, 12117417, 12824232, 14574404, 14770310, 7690540, 9751058, 9759917, 12883891, 16288981, 1904693, 4424190, 6432599, 9868191, 15465786, 16082501.
- arginine [cytosol] + ornithine [extracellular] <=> arginine [extracellular] + ornithine [cytosol]. HMR_5582, encoded by SLC7A6 or SLC7A5. PMID 14770309, 14770310.
- arginine [cytosol] + histidine [extracellular] <=> arginine [extracellular] + histidine [cytosol]. HMR_5583, encoded by SLC7A6 or SLC7A5. PMID 14770309, 14770310.
- arginine [cytosol] + citrulline [extracellular] <=> arginine [extracellular] + citrulline [cytosol]. HMR_5584, encoded by SLC7A6 or SLC7A5. PMID 14770309, 14770310.
- arginine [extracellular] + putrescine [cytosol] => arginine [cytosol] + putrescine [extracellular]. Putrescine Export via Putrescine/Arginine Exchanger (EC 3.6.3.44), encoded by SLC7A7 and SLC3A2.
- arginine [cytosol] + glycine [extracellular] + Na+ [extracellular] => arginine [extracellular] + glycine [cytosol] + Na+ [cytosol]. HMR_5828, encoded by SLC7A6. PMID 14770309, 14770310.
- arginine [extracellular] + N1-acetylspermidine [cytosol] => arginine [cytosol] + N1-acetylspermidine [extracellular]. Transport by Y+Lat-2 into Extracellular Space, encoded by SLC7A6 and SLC3A2. PMID 18660501.
- alanine [extracellular] + arginine [cytosol] + Na+ [extracellular] => alanine [cytosol] + arginine [extracellular] + Na+ [cytosol]. HMR_5833, encoded by SLC7A6. PMID 14770309, 14770310.
- arginine [cytosol] + glutamine [extracellular] + Na+ [extracellular] => arginine [extracellular] + glutamine [cytosol] + Na+ [cytosol]. HMR_5838, encoded by SLC7A6. PMID 14770309, 14770310.
- glutamine [cytosol] <=> glutamine [extracellular]. HMR_5078, encoded by SLC7A2 or SLC7A5 or SLC36A1 or SLC7A1 or SLC43A1 or SLC7A7 or SLC43A2. PMID 12930836, 16288981, 911815, 10049700, 10574970, 11389679, 11557028, 11564694, 12824232, 14574404.
- glutamine [extracellular] + Na+ [extracellular] => glutamine [cytosol] + Na+ [cytosol]. HMR_5308, encoded by SLC1A5 or SLC38A1 or SLC38A2. PMID 12845534, 10823827, 11452978, 15632147.
- glutamine [cytosol] + glycine [extracellular] <=> glutamine [extracellular] + glycine [cytosol]. HMR_5459, encoded by SLC7A5. PMID 14770309, 14770310.
- glutamine [extracellular] + H+ [cytosol] + 2 Na+ [extracellular] => glutamine [cytosol] + H+ [extracellular] + 2 Na+ [cytosol]. HMR_5310, encoded by SLC38A5.
- glutamine [cytosol] + serine [extracellular] <=> glutamine [extracellular] + serine [cytosol]. HMR_5487, encoded by SLC7A5 or SLC3A2. PMID 14770309, 14770310.
- glutamine [cytosol] + methionine [extracellular] <=> glutamine [extracellular] + methionine [cytosol]. HMR_5488, encoded by SLC7A5. PMID 14770309, 14770310.
- glutamine [cytosol] + tryptophan [extracellular] <=> glutamine [extracellular] + tryptophan [cytosol]. HMR_5489, encoded by SLC7A5. PMID 14770309, 14770310.
- glutamine [cytosol] + phenylalanine [extracellular] <=> glutamine [extracellular] + phenylalanine [cytosol]. HMR_5490, encoded by SLC7A5. PMID 14770309, 14770310.
- glutamine [cytosol] + tyrosine [extracellular] <=> glutamine [extracellular] + tyrosine [cytosol]. HMR_5491, encoded by SLC7A5. PMID 14770309, 14770310.
- cysteine [cytosol] + glutamine [extracellular] <=> cysteine [extracellular] + glutamine [cytosol]. HMR_5492, encoded by SLC7A5 and SLC3A2. PMID 14770309, 14770310.
- cysteine [extracellular] => cysteine [cytosol]. HMR_5084, encoded by SLC7A2 or SLC7A5 or SLC36A1 or SLC7A1 or SLC43A1 or SLC7A7 or SLC43A2. PMID 12930836, 16288981, 911815, 10049700, 10574970, 11389679, 11557028, 11564694, 12824232, 14574404.
- cysteine [cytosol] + glycine [extracellular] <=> cysteine [extracellular] + glycine [cytosol]. HMR_5465, encoded by SLC7A5. PMID 14770309, 14770310.
- cysteine [cytosol] + serine [extracellular] <=> cysteine [extracellular] + serine [cytosol]. HMR_5504, encoded by SLC7A5. PMID 14770309, 14770310.
- cysteine [cytosol] + methionine [extracellular] <=> cysteine [extracellular] + methionine [cytosol]. HMR_5515, encoded by SLC7A5. PMID 14770309, 14770310.
- cysteine [cytosol] + tryptophan [extracellular] <=> cysteine [extracellular] + tryptophan [cytosol]. HMR_5525, encoded by SLC7A5. PMID 14770309, 14770310.
- cysteine [cytosol] + phenylalanine [extracellular] <=> cysteine [extracellular] + phenylalanine [cytosol]. HMR_5534, encoded by SLC7A5. PMID 14770309, 14770310.
- cysteine [cytosol] + tyrosine [extracellular] <=> cysteine [extracellular] + tyrosine [cytosol]. HMR_5542, encoded by SLC7A5. PMID 14770309, 14770310.
- cysteine [cytosol] + proline [extracellular] <=> cysteine [extracellular] + proline [cytosol]. HMR_5551, encoded by SLC7A5. PMID 14770309, 14770310.
- asparagine [cytosol] + cysteine [extracellular] <=> asparagine [extracellular] + cysteine [cytosol]. HMR_5552, encoded by SLC7A5. PMID 14770309, 14770310.
- asparagine [extracellular] => asparagine [cytosol]. HMR_5088, encoded by SLC7A2 or SLC7A5 or SLC36A1 or SLC7A1 or SLC43A1 or SLC7A7 or SLC43A2. PMID 12930836, 16288981, 911815, 10049700, 10574970, 11389679, 11557028, 11564694, 12824232, 14574404.
- asparagine [cytosol] + glycine [extracellular] <=> asparagine [extracellular] + glycine [cytosol]. HMR_5468, encoded by SLC7A5. PMID 14770309, 14770310.
- asparagine [extracellular] + Na+ [extracellular] => asparagine [cytosol] + Na+ [cytosol]. HMR_5311, encoded by SLC38A1 or SLC38A2. PMID 12845534, 10823827, 11452978, 15632147.
- asparagine [cytosol] + glutamine [extracellular] <=> asparagine [extracellular] + glutamine [cytosol]. HMR_5495, encoded by SLC7A5. PMID 14770309, 14770310.
- asparagine [extracellular] + H+ [cytosol] + 2 Na+ [extracellular] => asparagine [cytosol] + H+ [extracellular] + 2 Na+ [cytosol]. HMR_5313, encoded by SLC38A5.
- asparagine [cytosol] + serine [extracellular] <=> asparagine [extracellular] + serine [cytosol]. HMR_5507, encoded by SLC7A5. PMID 14770309, 14770310.
- asparagine [cytosol] + methionine [extracellular] <=> asparagine [extracellular] + methionine [cytosol]. HMR_5518, encoded by SLC7A5. PMID 14770309, 14770310.
- asparagine [cytosol] + tryptophan [extracellular] <=> asparagine [extracellular] + tryptophan [cytosol]. HMR_5528, encoded by SLC7A5. PMID 14770309, 14770310.
- asparagine [cytosol] + phenylalanine [extracellular] <=> asparagine [extracellular] + phenylalanine [cytosol]. HMR_5537, encoded by SLC7A5. PMID 14770309, 14770310.
- asparagine [cytosol] + tyrosine [extracellular] <=> asparagine [extracellular] + tyrosine [cytosol]. HMR_5545, encoded by SLC7A5. PMID 14770309, 14770310.
- asparagine [cytosol] + leucine [extracellular] <=> asparagine [extracellular] + leucine [cytosol]. HMR_5558, encoded by SLC7A5. PMID 14770309, 14770310.
- asparagine [cytosol] + proline [extracellular] <=> asparagine [extracellular] + proline [cytosol]. HMR_5563, encoded by SLC7A5. PMID 14770309, 14770310.
- asparagine [cytosol] + valine [extracellular] <=> asparagine [extracellular] + valine [cytosol]. HMR_5568, encoded by SLC7A5. PMID 14770309, 14770310.
- asparagine [cytosol] + threonine [extracellular] <=> asparagine [extracellular] + threonine [cytosol]. HMR_5569, encoded by SLC7A5. PMID 14770309, 14770310.
- asparagine [cytosol] + homoserine [extracellular] <=> asparagine [extracellular] + homoserine [cytosol]. HMR_5570, encoded by SLC7A5. PMID 14770309, 14770310.
- asparagine [cytosol] + isoleucine [extracellular] <=> asparagine [extracellular] + isoleucine [cytosol]. HMR_5571, encoded by SLC7A5. PMID 14770309, 14770310.
- asparagine [extracellular] + glycine [cytosol] + Na+ [extracellular] => asparagine [cytosol] + glycine [extracellular] + Na+ [cytosol]. HMR_5752, encoded by SLC7A6. PMID 14770309, 14770310.
- asparagine [cytosol] + glycine [extracellular] + Na+ [extracellular] => asparagine [extracellular] + glycine [cytosol] + Na+ [cytosol]. HMR_5597, encoded by SLC7A6 or SLC7A5. PMID 14770309, 14770310.
- asparagine [extracellular] + glutamine [cytosol] + Na+ [extracellular] => asparagine [cytosol] + glutamine [extracellular] + Na+ [cytosol]. HMR_5754, encoded by SLC7A6 or SLC1A5. PMID 14770309, 14770310.
- asparagine [cytosol] + glutamine [extracellular] + Na+ [extracellular] => asparagine [extracellular] + glutamine [cytosol] + Na+ [cytosol]. HMR_5627, encoded by SLC7A6 or SLC1A5. PMID 14770309, 14770310.
- asparagine [extracellular] + Na+ [extracellular] + serine [cytosol] => asparagine [cytosol] + Na+ [cytosol] + serine [extracellular]. HMR_5755, encoded by SLC7A6 or SLC1A5. PMID 14770309, 14770310.
- asparagine [cytosol] + Na+ [extracellular] + serine [extracellular] => asparagine [extracellular] + Na+ [cytosol] + serine [cytosol]. HMR_5642, encoded by SLC7A6 or SLC1A5. PMID 14770309, 14770310.
- asparagine [extracellular] + methionine [cytosol] + Na+ [extracellular] => asparagine [cytosol] + methionine [extracellular] + Na+ [cytosol]. HMR_5756, encoded by SLC7A6. PMID 14770309, 14770310.
- asparagine [cytosol] + methionine [extracellular] + Na+ [extracellular] => asparagine [extracellular] + methionine [cytosol] + Na+ [cytosol]. HMR_5657, encoded by SLC7A6 or SLC7A5. PMID 14770309, 14770310.
- asparagine [extracellular] + Na+ [extracellular] + tryptophan [cytosol] => asparagine [cytosol] + Na+ [cytosol] + tryptophan [extracellular]. HMR_5757, encoded by SLC7A6. PMID 14770309, 14770310.
- asparagine [cytosol] + Na+ [extracellular] + tryptophan [extracellular] => asparagine [extracellular] + Na+ [cytosol] + tryptophan [cytosol]. HMR_5672, encoded by SLC7A6 or SLC7A5. PMID 14770309, 14770310.
- asparagine [extracellular] + Na+ [extracellular] + phenylalanine [cytosol] => asparagine [cytosol] + Na+ [cytosol] + phenylalanine [extracellular]. HMR_5758, encoded by SLC7A6. PMID 14770309, 14770310.
- asparagine [cytosol] + Na+ [extracellular] + phenylalanine [extracellular] => asparagine [extracellular] + Na+ [cytosol] + phenylalanine [cytosol]. HMR_5687, encoded by SLC7A6. PMID 14770309, 14770310.
- asparagine [extracellular] + Na+ [extracellular] + tyrosine [cytosol] => asparagine [cytosol] + Na+ [cytosol] + tyrosine [extracellular]. HMR_5759, encoded by SLC7A6. PMID 14770309, 14770310.
- asparagine [cytosol] + Na+ [extracellular] + tyrosine [extracellular] => asparagine [extracellular] + Na+ [cytosol] + tyrosine [cytosol]. HMR_5702, encoded by SLC7A6. PMID 14770309, 14770310.
- asparagine [extracellular] + cysteine [cytosol] + Na+ [extracellular] => asparagine [cytosol] + cysteine [extracellular] + Na+ [cytosol]. HMR_5760, encoded by SLC7A6 or SLC1A5. PMID 14770309, 14770310.
- asparagine [cytosol] + cysteine [extracellular] + Na+ [extracellular] => asparagine [extracellular] + cysteine [cytosol] + Na+ [cytosol]. HMR_5717, encoded by SLC7A6 or SLC1A5 or SLC1A4. PMID 14770309, 14770310.
- asparagine [extracellular] + leucine [cytosol] + Na+ [extracellular] => asparagine [cytosol] + leucine [extracellular] + Na+ [cytosol]. HMR_5761, encoded by SLC7A6. PMID 14770309, 14770310.
- asparagine [cytosol] + leucine [extracellular] + Na+ [extracellular] => asparagine [extracellular] + leucine [cytosol] + Na+ [cytosol]. HMR_5732, encoded by SLC7A6. PMID 14770309, 14770310.
- asparagine [extracellular] + Na+ [extracellular] + proline [cytosol] => asparagine [cytosol] + Na+ [cytosol] + proline [extracellular]. HMR_5762, encoded by SLC7A6. PMID 14770309, 14770310.
- asparagine [cytosol] + Na+ [extracellular] + proline [extracellular] => asparagine [extracellular] + Na+ [cytosol] + proline [cytosol]. HMR_5747, encoded by SLC7A6. PMID 14770309, 14770310.
- asparagine [extracellular] + Na+ [extracellular] + valine [cytosol] => asparagine [cytosol] + Na+ [cytosol] + valine [extracellular]. HMR_5763, encoded by SLC7A6. PMID 14770309, 14770310.
- asparagine [cytosol] + Na+ [extracellular] + valine [extracellular] => asparagine [extracellular] + Na+ [cytosol] + valine [cytosol]. HMR_5778, encoded by SLC7A6. PMID 14770309, 14770310.
- asparagine [extracellular] + Na+ [extracellular] + threonine [cytosol] => asparagine [cytosol] + Na+ [cytosol] + threonine [extracellular]. HMR_5764, encoded by SLC7A6 or SLC1A5. PMID 14770309, 14770310.
- asparagine [cytosol] + Na+ [extracellular] + threonine [extracellular] => asparagine [extracellular] + Na+ [cytosol] + threonine [cytosol]. HMR_5793, encoded by SLC7A6 or SLC1A5. PMID 14770309, 14770310.
- asparagine [extracellular] + homoserine [cytosol] + Na+ [extracellular] => asparagine [cytosol] + homoserine [extracellular] + Na+ [cytosol]. HMR_5765, encoded by SLC7A6. PMID 14770309, 14770310.
- asparagine [cytosol] + homoserine [extracellular] + Na+ [extracellular] => asparagine [extracellular] + homoserine [cytosol] + Na+ [cytosol]. HMR_5808, encoded by SLC7A6. PMID 14770309, 14770310.
- asparagine [extracellular] + isoleucine [cytosol] + Na+ [extracellular] => asparagine [cytosol] + isoleucine [extracellular] + Na+ [cytosol]. HMR_5766, encoded by SLC7A6. PMID 14770309, 14770310.

Subsystem: Transport reactions